One subsystem of pfal (Chenmengpin/computational-biology), a genome-scale metabolic model of Plasmodium falciparum 3D7: 9 reactions and 2 genes.

1. phosphatidic acid phosphatase(C16:0,C16:0)
   H2O + phosphatidic acid(plasmodium,C16:0,C16:0) → diacylglycerol(plasmodium,C16:0,C16:0) + Phosphate  (cytosol)
   Genes: PF3D7_0303200 or PAP2

2. phosphatidic acid phosphatase(C16:0,C18:0)
   H2O + phosphatidic acid(plasmodium,C16:0,C18:0) → diacylglycerol(plasmodium,C16:0,C18:0) + Phosphate  (cytosol)
   Genes: PF3D7_0303200 or PAP2

3. phosphatidic acid phosphatase(C16:0,C18:1)
   H2O + phosphatidic acid(plasmodium,C16:0,C18:1) → diacylglycerol(plasmodium,C16:0,C18:1) + Phosphate  (cytosol)
   Genes: PF3D7_0303200 or PAP2

4. phosphatidic acid phosphatase(C16:0,C18:2)
   phosphatidic acid(plasmodium,C16:0,C18:2) + H2O → diacylglycerol(plasmodium,C16:0,C18:2) + Phosphate  (cytosol)
   Genes: PF3D7_0303200 or PAP2

5. phosphatidic acid phosphatase(C18:0,C18:0)
   H2O + phosphatidic acid(plasmodium,C18:0,C18:0) → diacylglycerol(plasmodium,C18:0,C18:0) + Phosphate  (cytosol)
   Genes: PF3D7_0303200 or PAP2

6. phosphatidic acid phosphatase(C18:0,C18:1)
   H2O + phosphatidic acid(plasmodium,C18:0,C18:1) → diacylglycerol(plasmodium,C18:0,C18:1) + Phosphate  (cytosol)
   Genes: PF3D7_0303200 or PAP2

7. phosphatidic acid phosphatase(C18:1,C18:1)
   H2O + phosphatidic acid(plasmodium,C18:1,C18:1) → diacylglycerol(plasmodium,C18:1,C18:1) + Phosphate  (cytosol)
   Genes: PF3D7_0303200 or PAP2

8. phosphatidic acid phosphatase(C18:1,C18:2)
   phosphatidic acid(plasmodium,C18:1,C18:2) + H2O → diacylglycerol(plasmodium,C18:1,C18:2) + Phosphate  (cytosol)
   Genes: PF3D7_0303200 or PAP2

9. phosphatidic acid phosphatase(C18:2,C18:2)
   phosphatidic acid(plasmodium,C18:2,C18:2) + H2O → diacylglycerol(plasmodium,C18:2,C18:2) + Phosphate  (cytosol)
   Genes: PF3D7_0303200 or PAP2

Subsystem: Phospholipid Biosynthesis;Dolichol metabolism;Utilization of phospholipids